UMP biosynthesis II in an organism or community that the file does not name
Subsystem of B_wexlerae (DriesClose/Validation-PaRMMoSaHN), a genome-scale metabolic model of an organism or community that the file does not name. It holds 11 reactions and 7 genes.

reaction | equation | compartment | EC | gene rule | PMID
hydrogen-carbonate:L-glutamine amido-ligase (ADP-forming, carbamate-phosphorylating) | H2O + 2 ATP + L-Glutamine + H2CO3 -> Phosphate + 2 H+ + 2 ADP + L-Glutamate + Carbamoylphosphate | cytosol | 6.3.5.5, 2.7.2.9 | KMAKEL_05115 and KMAKEL_05120 | -
Carbamoyl-phosphate:L-aspartate carbamoyltransferase | Carbamoylphosphate + L-Aspartate <-> Phosphate + H+ + N-Carbamoyl-L-aspartate | cytosol | 2.1.3.2 | KMAKEL_01635 | -
(S)-Dihydroorotate amidohydrolase | H2O + S-Dihydroorotate <-> H+ + N-Carbamoyl-L-aspartate | cytosol | 3.5.2.3 | KMAKEL_02065 | -
rxn07456 | NH3 + 2 ATP + H2CO3 -> Phosphate + 2 H+ + 2 ADP + Carbamoylphosphate | cytosol | 6.3.5.5, 2.7.2.9 | KMAKEL_05115 and KMAKEL_05120 | -
(S)-dihydroorotate:quinone oxidoreductase | S-Dihydroorotate + Ubiquinone-8 -> Orotate + Ubiquinol-8 | cytosol | 1.3.98.1, 1.3.3.1 | - | -
Orotidine-5'-phosphate:diphosphate phospho-alpha-D-ribosyl-transferase | PRPP + Orotate -> PPi + H+ + Orotidylic acid | cytosol | 2.4.2.10 | KMAKEL_02045 | -
orotidine-5'-phosphate carboxy-lyase (UMP-forming) | H+ + Orotidylic acid -> CO2 + UMP | cytosol | 4.1.1.23 | KMAKEL_02060 | -
dihydroorotic acid (menaquinone-8) | S-Dihydroorotate + Menaquinone 8 -> Orotate + Menaquinol 8 | cytosol | 1.3.98.1, 1.3.3.1 | KMAKEL_02050 | -
5-fluorouridine monophosphate:diphosphate phospho-alpha-D-ribosyl-transferase | PRPP + 5-FU -> PPi + 5-Fluorouridine monophosphate | cytosol | 2.4.2.10 | KMAKEL_02045 | -
Fumarate dependent DHORD | Fumarate + S-Dihydroorotate -> Succinate + Orotate | cytosol | 1.3.98.1, 1.3.3.1 | KMAKEL_02050 | -
Dihydroorotate dehydrogenase | O2 + S-Dihydroorotate -> H2O2 + Orotate | cytosol | 1.3.98.1, 1.3.3.1 | KMAKEL_02050 | -